Model Exported from COBRA Toolbox (emilpaulitz/PCM): MetaCyc:gluconeogenesis I
Organism: Arabidopsis thaliana
11 reactions and 36 genes.

reaction | equation | compartment | EC | gene rule | PMID
(S)-Malate:NADP+ oxidoreductase(oxaloacetate-decarboxylating) | NADP+ + Malate → NADPH + CO2, carbon dioxide + Pyruvate | chloroplast | 1.1.1.40 | LOC110909141 or LOC110935576 or lcl_NC_035434.2_prot_XP_022009851.1_100 or lcl_NC_035441.2_prot_XP_035833917.1_5001 | -
ATP:pyruvate,water phosphotransferase | H2O, water + Adenosine 5-triphosphate + Pyruvate → Orthophosphate + Adenosine 5-monophosphate + Phosphoenolpyruvate + 2 H+, proton | chloroplast | 2.7.9.2 | GRMZM2G412611_T01.CDS | -
2-phospho-D-glycerate hydro-lyase (phosphoenolpyruvate-forming) | 2-Phosphoglycerate ⇌ H2O, water + Phosphoenolpyruvate | chloroplast | 4.2.1.11 | LOC110941945 or lcl_NC_035437.2_prot_XP_022039337.1_3569 | -
D-Fructose-1,6-bisphosphate 1-phosphohydrolase | H2O, water + Fructose 1,6-bisphosphate → Orthophosphate + 2 H+, proton + D-Fructose 6-phosphate | chloroplast | 3.1.3.11 | LOC110865321 or LOC110937926 or LOC110943969 or lcl_NC_035436.2_prot_XP_022036086.1_4514 or lcl_NC_035438.2_prot_XP_021970256.1_1823 | -
(S)-malate:NAD+ oxidoreductase | NAD+ + Malate ⇌ NADH + Oxaloacetate + H+, proton | chloroplast | 1.1.1.37 | LOC110879703 or LOC110918197 | -
D-glyceraldehyde-3-phosphate:NAD+ oxidoreductase (phosphorylating) | NAD+ + Orthophosphate + Glyceraldehyde 3-phosphate ⇌ NADH + H+, proton + 3-Phospho-D-glyceroyl phosphate | chloroplast | 1.2.1.12, 1.2.1.59 | lcl_NC_035443.2_prot_XP_021993427.1_1504 or lcl_NC_035443.2_prot_XP_021993428.1_1502 | -
D-fructose-1,6-bisphosphate D-glyceraldehyde-3-phosphate-lyase (glycerone-phosphate-forming) | Fructose 1,6-bisphosphate ⇌ 4 H+, proton + Dihydroxyacetone phosphate + Glyceraldehyde 3-phosphate | chloroplast | 4.1.2.13 | LOC110899468 or LOC110909022 or LOC110915139 or LOC110915413 or LOC110925553 or lcl_NC_035439.2_prot_XP_022002053.1_1527 or lcl_NC_035439.2_prot_XP_035831602.1_1528 or lcl_NC_035446.2_prot_XP_022009721.1_1928 or lcl_NC_035448.2_prot_XP_022015474.1_4802 or lcl_NC_035448.2_prot_XP_022015802.1_4944 or lcl_NC_035449.2_prot_XP_022025174.1_4341 | -
D-glyceraldehyde-3-phosphate aldose-ketose-isomerase | Glyceraldehyde 3-phosphate ⇌ Dihydroxyacetone phosphate | chloroplast | 5.3.1.1 | LOC110897469 or LOC110923331 or lcl_NC_035449.2_prot_XP_022023148.1_2431 | -
ATP:3-phospho-D-glycerate 1-phosphotransferase | Adenosine 5-triphosphate + 3-Phosphoglycerate ⇌ Adenosine 5-diphosphate + 3-Phospho-D-glyceroyl phosphate | chloroplast | 2.7.2.3 | LOC110899036 or lcl_NC_035437.2_prot_XP_022039613.1_3803 or lcl_NC_035443.2_prot_XP_021993422.1_1497 or lcl_NC_035445.2_prot_XP_022001591.1_2734 | -
alpha-D-Glucose 6-phosphate ketol-isomerase | alpha-D-Glucose 6-phosphate ⇌ D-Fructose 6-phosphate | chloroplast | 5.3.1.9 | LOC110878007 or lcl_NC_035441.2_prot_XP_021981949.1_1457 | -
(S)-malate:NAD+ oxidoreductase (decarboxylating) | NAD+ + Malate → NADH + CO2, carbon dioxide + Pyruvate | chloroplast | 1.1.1.38, 1.1.1.39 | - | -

Genes: LOC110909141, LOC110935576, lcl_NC_035434.2_prot_XP_022009851.1_100, lcl_NC_035441.2_prot_XP_035833917.1_5001, LOC110879703, LOC110918197, LOC110941945, lcl_NC_035437.2_prot_XP_022039337.1_3569, LOC110865321, LOC110937926, LOC110943969, lcl_NC_035436.2_prot_XP_022036086.1_4514, lcl_NC_035438.2_prot_XP_021970256.1_1823, LOC110897469, LOC110923331, lcl_NC_035449.2_prot_XP_022023148.1_2431, lcl_NC_035443.2_prot_XP_021993427.1_1504, lcl_NC_035443.2_prot_XP_021993428.1_1502, LOC110899468, LOC110909022, LOC110915139, LOC110915413, LOC110925553, lcl_NC_035439.2_prot_XP_022002053.1_1527, lcl_NC_035439.2_prot_XP_035831602.1_1528, lcl_NC_035446.2_prot_XP_022009721.1_1928, lcl_NC_035448.2_prot_XP_022015474.1_4802, lcl_NC_035448.2_prot_XP_022015802.1_4944, lcl_NC_035449.2_prot_XP_022025174.1_4341, LOC110899036, lcl_NC_035437.2_prot_XP_022039613.1_3803, lcl_NC_035443.2_prot_XP_021993422.1_1497, lcl_NC_035445.2_prot_XP_022001591.1_2734, LOC110878007, lcl_NC_035441.2_prot_XP_021981949.1_1457, GRMZM2G412611_T01.CDS